A KEGG organism pathway
Organism: Citrobacter sp. LUTT5 (Prokaryotes > Bacteria > Enterobacteria > Citrobacter)
Genes are placed on KEGG's reference pathway by orthology. The organism may not use every step.
Only part of this genome's gene assignments is listed here.

[Reactions]
- 7-Methyl-3-oxo-6-octenoyl-CoA => 5-Methylhex-4-enoyl-CoA. 7-Methyl-3-oxo-6-octenoyl-CoA + CoA <=> 5-Methylhex-4-enoyl-CoA + Acetyl-CoA (R08091, EC 2.3.1.16). Catalysed by acetyl-CoA acyltransferase: fadI (GUC46_07345), fadA (GUC46_23270).
- (2E)-5-Methylhexa-2,4-dienoyl-CoA => 3-Hydroxy-5-methylhex-4-enoyl-CoA. (2E)-5-Methylhexa-2,4-dienoyl-CoA + H2O <=> 3-Hydroxy-5-methylhex-4-enoyl-CoA (R08093, EC 4.2.1.17). Catalysed by enoyl-CoA hydratase: GUC46_14425; 3-hydroxyacyl-CoA dehydrogenase / enoyl-CoA hydratase / 3-hydroxybutyryl-CoA epimerase: fadJ (GUC46_07350); 3-hydroxyacyl-CoA dehydrogenase / enoyl-CoA hydratase / 3-hydroxybutyryl-CoA epimerase / enoyl-CoA isomerase: fadB (GUC46_23265).
- 3-Hydroxy-5-methylhex-4-enoyl-CoA => 5-Methyl-3-oxo-4-hexenoyl-CoA. 3-Hydroxy-5-methylhex-4-enoyl-CoA + NAD+ <=> 5-Methyl-3-oxo-4-hexenoyl-CoA + NADH + H+ (R08094, EC 1.1.1.35). Catalysed by 3-hydroxyacyl-CoA dehydrogenase / enoyl-CoA hydratase / 3-hydroxybutyryl-CoA epimerase: fadJ; 3-hydroxyacyl-CoA dehydrogenase / enoyl-CoA hydratase / 3-hydroxybutyryl-CoA epimerase / enoyl-CoA isomerase: fadB.
- 5-Methyl-3-oxo-4-hexenoyl-CoA => 3-Methylcrotonyl-CoA. 5-Methyl-3-oxo-4-hexenoyl-CoA + CoA <=> 3-Methylcrotonyl-CoA + Acetyl-CoA (R08095, EC 2.3.1.16). Catalysed by acetyl-CoA acyltransferase: fadI, fadA.
- cis-2-Methyl-5-isopropylhexa-2,5-dienoyl-CoA => 3-Hydroxy-2,6-dimethyl-5-methylene-heptanoyl-CoA. cis-2-Methyl-5-isopropylhexa-2,5-dienoyl-CoA + H2O <=> 3-Hydroxy-2,6-dimethyl-5-methylene-heptanoyl-CoA (R06411, EC 4.2.1.17). Catalysed by enoyl-CoA hydratase: GUC46_14425; 3-hydroxyacyl-CoA dehydrogenase / enoyl-CoA hydratase / 3-hydroxybutyryl-CoA epimerase: fadJ; 3-hydroxyacyl-CoA dehydrogenase / enoyl-CoA hydratase / 3-hydroxybutyryl-CoA epimerase / enoyl-CoA isomerase: fadB.
- trans-2-Methyl-5-isopropylhexa-2,5-dienoyl-CoA => 3-Hydroxy-2,6-dimethyl-5-methylene-heptanoyl-CoA. trans-2-Methyl-5-isopropylhexa-2,5-dienoyl-CoA + H2O <=> 3-Hydroxy-2,6-dimethyl-5-methylene-heptanoyl-CoA (R06412, EC 4.2.1.17). Catalysed by enoyl-CoA hydratase: GUC46_14425; 3-hydroxyacyl-CoA dehydrogenase / enoyl-CoA hydratase / 3-hydroxybutyryl-CoA epimerase: fadJ; 3-hydroxyacyl-CoA dehydrogenase / enoyl-CoA hydratase / 3-hydroxybutyryl-CoA epimerase / enoyl-CoA isomerase: fadB.

The pathway described above: Pinene, camphor and geraniol degradation - Citrobacter sp. LUTT5
KEGG pathway citr00907
Class: Metabolism > Metabolism of terpenoids and polyketides
